# Cardiolipin Biosynthesis CL(20:4(5Z,8Z,11Z,14Z)/22:5(4Z,7Z,10Z,13Z,16Z)/20:4(5Z,8Z,11Z,14Z)/20:2(11Z,14Z)) (SMP0254034)

Organism: Homo sapiens
Category: Metabolite Pathway / Metabolic

## Summary
Cardiolipin (CL) is an important component of the inner mitochondrial membrane where it constitutes about 20% of the total lipid composition. It is essential for the optimal function of numerous enzymes that are involved in mitochondrial energy metabolism (Wikipedia). Cardiolipin biosynthesis occurs mainly in the mitochondria, but there also exists an alternative synthesis route for CDP-diacylglycerol that takes place in the endoplasmic reticulum. This second route may supplement this pathway. All membrane-localized enzymes are coloured dark green in the image. First, dihydroxyacetone phosphate (or glycerone phosphate) from glycolysis is used by the cytosolic enzyme glycerol-3-phosphate dehydrogenase [NAD(+)] to synthesize sn-glycerol 3-phosphate. Second, the mitochondrial outer membrane enzyme glycerol-3-phosphate acyltransferase esterifies an acyl-group to the sn-1 position of sn-glycerol 3-phosphate to form 1-acyl-sn-glycerol 3-phosphate (lysophosphatidic acid or LPA). Third, the enzyme 1-acyl-sn-glycerol-3-phosphate acyltransferase converts LPA into phosphatidic acid (PA or 1,2-diacyl-sn-glycerol 3-phosphate) by esterifying an acyl-group to the sn-2 position of the glycerol backbone. PA is then transferred to the inner mitochondrial membrane to continue cardiolipin synthesis. Fourth, magnesium-dependent phosphatidate cytidylyltransferase catalyzes the conversion of PA into CDP-diacylglycerol. Fifth, CDP-diacylglycerol--glycerol-3-phosphate 3-phosphatidyltransferase synthesizes phosphatidylglycerophosphate (PGP). Sixth, phosphatidylglycerophosphatase and protein-tyrosine phosphatase dephosphorylates PGP to form phosphatidylglycerol (PG). Last, cardiolipin synthase catalyzes the synthesis of cardiolipin by transferring a phosphatidyl group from a second CDP-diacylglycerol to PG. It requires a divalent metal cation cofactor.

## Reactions among these elements
1. Dihydroxyacetone phosphate + NADH => Glycerol 3-phosphate + NAD; catalysed by Glycerol-3-phosphate dehydrogenase [NAD(+)], cytoplasmic (GPD1)
2. Arachidonyl-CoA + Glycerol 3-phosphate => Coenzyme A + LysoPA(20:4(5Z,8Z,11Z,14Z)/0:0); catalysed by Glycerol-3-phosphate acyltransferase (GPAM)
3. LysoPA(20:4(5Z,8Z,11Z,14Z)/0:0) + Osbondoyl-CoA => PA(20:4(5Z,8Z,11Z,14Z)/22:5(4Z,7Z,10Z,13Z,16Z)) + Coenzyme A; catalysed by 1-Acyl-sn-glycerol-3-phosphate acyltransferase epsilon (AGPAT5)
4. Cytidine triphosphate + PA(20:4(5Z,8Z,11Z,14Z)/22:5(4Z,7Z,10Z,13Z,16Z)) => Pyrophosphate + CDP-DG(20:4(5Z,8Z,11Z,14Z)/22:5(4Z,7Z,10Z,13Z,16Z)); catalysed by Phosphatidate cytidylyltransferase 2 (CDS2)
5. CDP-DG(20:4(5Z,8Z,11Z,14Z)/22:5(4Z,7Z,10Z,13Z,16Z)) + Glycerol 3-phosphate => PGP(20:4(5Z,8Z,11Z,14Z)/22:5(4Z,7Z,10Z,13Z,16Z)) + Cytidine monophosphate; catalysed by CDP-diacylglycerol--glycerol-3-phosphate 3-phosphatidyltransferase, mitochondrial (PGS1)

## Proteins
Glycerol-3-phosphate dehydrogenase [NAD(+)], cytoplasmic (GPD1, P21695); 1-Acyl-sn-glycerol-3-phosphate acyltransferase epsilon (AGPAT5, Q9NUQ2); Phosphatidate cytidylyltransferase 2 (CDS2, O95674); CDP-diacylglycerol--glycerol-3-phosphate 3-phosphatidyltransferase, mitochondrial (PGS1, Q32NB8); Phosphatidylglycerophosphatase and protein-tyrosine phosphatase 1 (PTPMT1, Q8WUK0); Cardiolipin synthase (CRLS1, Q9UJA2); Glycerol-3-phosphate acyltransferase

## Genes in the diagram
GPAM

## Metabolites
Arachidonyl-CoA; CDP-DG(20:4(5Z,8Z,11Z,14Z)/20:2(11Z,14Z)); CDP-DG(20:4(5Z,8Z,11Z,14Z)/22:5(4Z,7Z,10Z,13Z,16Z)); Coenzyme A; Cytidine monophosphate; Cytidine triphosphate; Dihydroxyacetone phosphate; Glycerol 3-phosphate; Hydrogen Ion; LysoPA(20:4(5Z,8Z,11Z,14Z)/0:0); NAD; NADH; Osbondoyl-CoA; PA(20:4(5Z,8Z,11Z,14Z)/22:5(4Z,7Z,10Z,13Z,16Z)); PG(16:0/16:0); PGP(20:4(5Z,8Z,11Z,14Z)/22:5(4Z,7Z,10Z,13Z,16Z)); Phosphate; Pyrophosphate; Water

## References
PMID 16678169, PMID 21173190, PMID 22409430, PMID 18238778, PMID 24549054, PMID 7772607, PMID 14702039, PMID 17974005